eco_can_v1 (matthewmoore1/Limonene-Project): Anaplerotic Reactions
Organism: Escherichia coli str. K-12 substr. MG1655
8 reactions and 10 genes.
The model file names no subsystems; reactions are grouped by the subsystem or pathway that their identifiers have in BiGG, VMH, KEGG or MetaCyc, so a group may be only a fragment of its pathway.

1. Isocitrate lyase (ICL), EC 4.1.3.1
   Isocitrate → Glyoxylate + Succinate  (cytoplasm)
   Genes: aceA [b4015]

2. malate synthase (MALS), EC 2.3.3.9
   Acetyl-CoA + Glyoxylate + H2O → CoA + H+ + L-Malate  (cytoplasm)
   Genes: aceB [b4014] or glcB [b2976]

3. malic enzyme (NAD) (ME1), EC 1.1.1.38, 1.1.1.39
   L-Malate + NAD+ → CO2 + NADH + Pyruvate  (cytoplasm)
   Genes: maeA [b1479]

4. malic enzyme (NADP) (ME2), EC 1.1.1.40
   L-Malate + NADP+ → CO2 + NADPH + Pyruvate  (cytoplasm)
   Genes: maeB [b2463]

5. inorganic diphosphatase (PPA), EC 3.6.1.1
   H2O + Diphosphate → H+ + 2 Phosphate  (cytoplasm)
   Genes: umpG [b2744] or ppa [b4226] or ppx [b2502]

6. inorganic triphosphatase (PPA2), EC 3.6.1.25
   H2O + Inorganic triphosphate → H+ + Phosphate + Diphosphate  (cytoplasm)
   Genes: ppx [b2502] or umpG [b2744]

7. phosphoenolpyruvate carboxylase (PPC), EC 4.1.1.31
   CO2 + H2O + Phosphoenolpyruvate → H+ + Oxaloacetate + Phosphate  (cytoplasm)
   Genes: ppc [b3956]

8. phosphoenolpyruvate carboxykinase (PPCK), EC 4.1.1.49
   ATP + Oxaloacetate → ADP + CO2 + Phosphoenolpyruvate  (cytoplasm)
   Genes: pck [b3403]

Genes: aceA, aceB, glcB, maeA, maeB, umpG, ppa, ppx, ppc, pck